Carotenoid biosynthesis in Bordetella pertussis Tohama I
Subsystem of Bordetella pertussis Tohama I (ModelSEED/ProjectNotebooks), a genome-scale metabolic model of Bordetella pertussis Tohama I. It holds 3 reactions and 2 genes.
The model file names no subsystems; reactions are grouped by the subsystem or pathway that their identifiers have in BiGG, VMH, KEGG or MetaCyc, so a group may be only a fragment of its pathway.

reaction | equation | compartment | EC | gene rule | PMID
Geranylgeranyl-diphosphate:geranylgeranyl-diphosphate | 2 Geranylgeranyl diphosphate -> PPi + Prephytoene diphosphate | cytosol | 2.5.1.32, 2.5.1.99 | peg_1071 and peg_1070 | -
prephytoene diphosphate:geranylgeranyl-diphosphate | Prephytoene diphosphate -> PPi + 15-cis-Phytoene | cytosol | 2.5.1.32 | peg_1071 and peg_1070 | -
prephytoene diphosphate:geranylgeranyl-diphosphate | Prephytoene diphosphate -> PPi + Phytoene | cytosol | 2.5.1.32 | peg_1071 and peg_1070 | -

Genes: peg_1071, peg_1070